# Cardiolipin Biosynthesis CL(i-12:0/a-13:0/i-21:0/24:0) (SMP0408483)

Organism: Mus musculus
Category: Metabolite Pathway / Metabolic

## Description
Cardiolipin (CL) is an important component of the inner mitochondrial membrane where it constitutes about 20% of the total lipid composition. It is essential for the optimal function of numerous enzymes that are involved in mitochondrial energy metabolism (Wikipedia). Cardiolipin biosynthesis occurs mainly in the mitochondria, but there also exists an alternative synthesis route for CDP-diacylglycerol that takes place in the endoplasmic reticulum. This second route may supplement this pathway. All membrane-localized enzymes are coloured dark green in the image. First, dihydroxyacetone phosphate (or glycerone phosphate) from glycolysis is used by the cytosolic enzyme glycerol-3-phosphate dehydrogenase [NAD(+)] to synthesize sn-glycerol 3-phosphate. Second, the mitochondrial outer membrane enzyme glycerol-3-phosphate acyltransferase esterifies an acyl-group to the sn-1 position of sn-glycerol 3-phosphate to form 1-acyl-sn-glycerol 3-phosphate (lysophosphatidic acid or LPA). Third, the enzyme 1-acyl-sn-glycerol-3-phosphate acyltransferase converts LPA into phosphatidic acid (PA or 1,2-diacyl-sn-glycerol 3-phosphate) by esterifying an acyl-group to the sn-2 position of the glycerol backbone. PA is then transferred to the inner mitochondrial membrane to continue cardiolipin synthesis. Fourth, magnesium-dependent phosphatidate cytidylyltransferase catalyzes the conversion of PA into CDP-diacylglycerol. Fifth, CDP-diacylglycerol--glycerol-3-phosphate 3-phosphatidyltransferase synthesizes phosphatidylglycerophosphate (PGP). Sixth, phosphatidylglycerophosphatase and protein-tyrosine phosphatase dephosphorylates PGP to form phosphatidylglycerol (PG). Last, cardiolipin synthase catalyzes the synthesis of cardiolipin by transferring a phosphatidyl group from a second CDP-diacylglycerol to PG. It requires a divalent metal cation cofactor.

## References
PMID 3027100, PMID 3755721, PMID 3015943, PMID 1721057, PMID 16682971, PMID 16141072